Model Exported from COBRA Toolbox (duartetorreserick/Genome-scale_metabolic_reconstruction): Glycerophospholipid metabolism
Organism: an organism or community that the file does not name
4 reactions and 20 genes.
The model file names no subsystems; reactions are grouped by the subsystem or pathway that their identifiers have in BiGG, VMH, KEGG or MetaCyc, so a group may be only a fragment of its pathway.

reaction | equation | compartment | EC | gene rule | PMID
Phosphoethanolamine phosphohydrolase | H2O + O-phosphoethanolamine -> phosphate + ethanolamine | cytosol | 3.1.3.75 | G_PHVUL.010G140900 [PHVUL.010G140900] or G_PHVUL.010G141200 [PHVUL.010G141200] or G_PHVUL.010G140800 [PHVUL.010G140800] or G_PHVUL.010G141050 [PHVUL.010G141050] or G_PHVUL.005G160800 [PHVUL.005G160800] or G_PHVUL.005G160900 [PHVUL.005G160900] or G_PHVUL.002G304600 [PHVUL.002G304600] | -
2.1.1.103-RXN | S-adenosyl-L-methionine + O-phosphoethanolamine -> S-adenosyl-L-homocysteine + H+ + N-methylethanolamine phosphate | cytosol | 2.1.1.103 | G_PHVUL.008G231000 [PHVUL.008G231000] or G_PHVUL.004G150500 [PHVUL.004G150500] or G_PHVUL.007G191900 [PHVUL.007G191900] or G_PHVUL.007G108000 [PHVUL.007G108000] or G_PHVUL.007G274300 [PHVUL.007G274300] or G_PHVUL.001G161900 [PHVUL.001G161900] or G_PHVUL.001G236300 [PHVUL.001G236300] or G_PHVUL.002G330400 [PHVUL.002G330400] | -
2.1.1.71-RXN | S-adenosyl-L-methionine + a phosphatidyl-N-methylethanolamine -> S-adenosyl-L-homocysteine + H+ + a phosphatidyl-N-dimethylethanolamine | cytosol | 2.1.1.71 | G_PHVUL.010G161400 [PHVUL.010G161400] or G_PHVUL.002G083300 [PHVUL.002G083300] | -
2.7.7.15-RXN | H+ + phosphocholine + CTP -> diphosphate + CDP-choline | cytosol | 2.7.7.15 | G_PHVUL.009G242400 [PHVUL.009G242400] or G_PHVUL.008G290600 [PHVUL.008G290600] or G_PHVUL.006G002900 [PHVUL.006G002900] | -